Sco4_ver4 (Streptomyces_coelicolor-GEM): Folate Metabolism
Organism: Streptomyces coelicolor A3(2)
8 reactions and 15 genes.

- H2O + NAD+ + Glycolaldehyde => 2 H+ + NADH + Glycolate in the cytoplasm. Glycolaldehyde dehydrogenase (EC 1.2.1.21), encoded by x(559).
- H+ + 5-Formyltetrahydrofolate => H2O + 5,10-Methenyltetrahydrofolate in the cytoplasm. Aminomethyltransferase (EC 2.1.2.10), encoded by x(492).
- H2O + 5,10-Methenyltetrahydrofolate <=> H+ + 10-Formyltetrahydrofolate in the cytoplasm. methenyltetrahydrofolate cyclohydrolase (EC 3.5.4.9), encoded by x(729).
- H2O + 10-Formyltetrahydrofolate => H+ + Formate + 5,6,7,8-Tetrahydrofolate in the cytoplasm. formyltetrahydrofolate deformylase (EC 3.5.1.10), encoded by x(668).
- NAD+ + Glycine + 5,6,7,8-Tetrahydrofolate => NADH + CO2 + Ammonium + 5,10-Methylenetetrahydrofolate in the cytoplasm. Glycine Cleavage System (EC 1.4.4.2, 1.8.1.4, 2.1.2.10), encoded by x(868) or and or x(145) or and or x(869) or and or (x(82) or or or x(339) or or or x(752)).
- NADP+ + 5,10-Methylenetetrahydrofolate <=> NADPH + 5,10-Methenyltetrahydrofolate in the cytoplasm. methylenetetrahydrofolate dehydrogenase (NADP) (EC 1.5.1.5), encoded by x(729).
- H2O + 5,10-Methenyltetrahydrofolate => H+ + 5-Formyltetrahydrofolate in the cytoplasm. Tetrahydrofolate aminomethyltransferase (EC 2.1.2.10), encoded by x(736) or or or x(867) or or or x(840).
- 2 H+ + NADH + 5,10-Methylenetetrahydrofolate => NAD+ + 5-Methyltetrahydrofolate in the cytoplasm. 5,10-methylenetetrahydrofolate reductase (NADH) (EC 1.5.1.20), encoded by x(314).